A KEGG organism pathway
Organism: Mycobacterium canettii CIPT 140070008 (Prokaryotes > Bacteria > Actinomycetota > Mycobacterium)
Derived from the reference map by orthology, which does not show that the pathway is active here.

Reactions:
  2-Hydroxy-2,4-pentadienoate => 4-Hydroxy-2-oxopentanoate. 2-Hydroxy-2,4-pentadienoate + H2O <=> 4-Hydroxy-2-oxopentanoate (R02601, EC 4.2.1.80). Catalysed by 2-keto-4-pentenoate hydratase: mhpD (BN43_90034).
  4-Hydroxy-2-oxopentanoate => Pyruvate + Acetaldehyde. Acetaldehyde + Pyruvate <=> 4-Hydroxy-2-oxopentanoate (R00750, EC 4.1.3.39). Catalysed by 4-hydroxy 2-oxovalerate aldolase: BN43_70136, hsaF (BN43_90032).
  Acetaldehyde => Acetyl-CoA. Acetaldehyde + CoA + NAD+ <=> Acetyl-CoA + NADH + H+ (R00228, EC 1.2.1.10). Catalysed by acetaldehyde dehydrogenase: hsaG (BN43_90033).

The pathway described above: Dioxin degradation - Mycobacterium canettii CIPT 140070008
KEGG pathway mcv00621
Class: Metabolism > Xenobiotics biodegradation and metabolism
